De Novo Triacylglycerol Biosynthesis TG(18:3(6Z,9Z,12Z)/22:4(7Z,10Z,13Z,16Z)/20:5(5Z,8Z,11Z,14Z,17Z)) (PW139481)

Organism: Mus musculus
Category: Metabolic
Propagated by homology from PW025516

Reactions among these elements
1. Dihydroxyacetone phosphate + NADH => Glycerol 3-phosphate + NAD; catalyst: Glycerol-3-phosphate dehydrogenase [NAD(+)], cytoplasmic (Gpd1)
2. γ-Linolenoyl-CoA + Glycerol 3-phosphate => Coenzyme A + LysoPA(18:3(6Z,9Z,12Z)/0:0); catalyst: Glycerol-3-phosphate acyltransferase (Gpam)
3. LysoPA(18:3(6Z,9Z,12Z)/0:0) + Adrenoyl-CoA => Coenzyme A + PA(18:3(6Z,9Z,12Z)/22:4(7Z,10Z,13Z,16Z)); catalyst: 1-Acyl-sn-glycerol-3-phosphate acyltransferase (Agpat2)
4. PA(18:3(6Z,9Z,12Z)/22:4(7Z,10Z,13Z,16Z)) + Water => DG(18:3(6Z,9Z,12Z)/22:4(7Z,10Z,13Z,16Z)/0:0) + Phosphate; catalyst: Phosphatidate phosphatase (Lpin1)
5. DG(18:3(6Z,9Z,12Z)/22:4(7Z,10Z,13Z,16Z)/0:0) + Eicosapentaenoyl-CoA => TG(18:3(6Z,9Z,12Z)/22:4(7Z,10Z,13Z,16Z)/20:5(5Z,8Z,11Z,14Z,17Z)) + Coenzyme A; catalyst: Diacylglycerol O-acyltransferase

Proteins
Glycerol-3-phosphate dehydrogenase [NAD(+)], cytoplasmic (Gpd1, P13707); Glycerol-3-phosphate dehydrogenase [NAD(+)], cytoplasmic (Gpd1, Q5DTS5); Glycerol-3-phosphate acyltransferase; 1-acyl-sn-glycerol-3-phosphate acyltransferase

Genes in the diagram
Gpam, Agpat1, Lpin1, Dgat1

Metabolites
Adrenoyl-CoA; Coenzyme A; DG(18:3(6Z,9Z,12Z)/22:4(7Z,10Z,13Z,16Z)/0:0); Dihydroxyacetone phosphate; Eicosapentaenoyl-CoA; Glycerol 3-phosphate; Hydrogen Ion; LysoPA(18:3(6Z,9Z,12Z)/0:0); NAD; NADH; PA(18:3(6Z,9Z,12Z)/22:4(7Z,10Z,13Z,16Z)); Phosphate; TG(18:3(6Z,9Z,12Z)/22:4(7Z,10Z,13Z,16Z)/20:5(5Z,8Z,11Z,14Z,17Z)); Water; γ-Linolenoyl-CoA

Description
A triglyceride (TG, triacylglycerol, TAG, or triacylglyceride) is an ester derived from glycerol and three fatty acids. Triglycerides are the main constituents of body fat in humans and other animals, as well as vegetable fat. They are also present in the blood to enable the bidirectional transference of adipose fat and blood glucose from the liver, and are a major component of human skin oils. (Wikipedia) De novo biosynthesis of triglycerides is also known as the phosphatidic acid pathway, and it is mainly associated with the liver and adipose tissue. All membrane-localized enzymes are coloured dark green in the image. First, dihydroxyacetone phosphate (or glycerone phosphate) from glycolysis is used by the cytosolic enzyme glycerol-3-phosphate dehydrogenase [NAD(+)] to synthesize sn-glycerol 3-phosphate. Second, the mitochondrial outer membrane enzyme glycerol-3-phosphate acyltransferase esterifies an acyl-group to the sn-1 position of sn-glycerol 3-phosphate to form 1-acyl-sn-glycerol 3-phosphate (lysophosphatidic acid or LPA). The next three steps are localized to the endoplasmic reticulum membrane. The enzyme 1-acyl-sn-glycerol-3-phosphate acyltransferase converts LPA into phosphatidic acid (1,2-diacyl-sn-glycerol 3-phosphate) by esterifying an acyl-group to the sn-2 position of the glycerol backbone. Next, magnesium-dependent phosphatidate phosphatase catalyzes the conversion of phosphatidic acid into diacylglycerol. Last, the enzyme diacylglycerol O-acyltransferase synthesizes triacylglycerol from diacylglycerol and a fatty acyl-CoA.